Organism: Homo sapiens
Category: Metabolic

## Description
A triglyceride (TG, triacylglycerol, TAG, or triacylglyceride) is an ester derived from glycerol and three fatty acids. Triglycerides are the main constituents of body fat in humans and other animals, as well as vegetable fat. They are also present in the blood to enable the bidirectional transference of adipose fat and blood glucose from the liver, and are a major component of human skin oils. (Wikipedia) De novo biosynthesis of triglycerides is also known as the phosphatidic acid pathway, and it is mainly associated with the liver and adipose tissue. All membrane-localized enzymes are coloured dark green in the image. First, dihydroxyacetone phosphate (or glycerone phosphate) from glycolysis is used by the cytosolic enzyme glycerol-3-phosphate dehydrogenase [NAD(+)] to synthesize sn-glycerol 3-phosphate. Second, the mitochondrial outer membrane enzyme glycerol-3-phosphate acyltransferase esterifies an acyl-group to the sn-1 position of sn-glycerol 3-phosphate to form 1-acyl-sn-glycerol 3-phosphate (lysophosphatidic acid or LPA). The next three steps are localized to the endoplasmic reticulum membrane. The enzyme 1-acyl-sn-glycerol-3-phosphate acyltransferase converts LPA into phosphatidic acid (1,2-diacyl-sn-glycerol 3-phosphate) by esterifying an acyl-group to the sn-2 position of the glycerol backbone. Next, magnesium-dependent phosphatidate phosphatase catalyzes the conversion of phosphatidic acid into diacylglycerol. Last, the enzyme diacylglycerol O-acyltransferase synthesizes triacylglycerol from diacylglycerol and a fatty acyl-CoA.

## Steps
1. NADH + Dihydroxyacetone phosphate + Hydrogen Ion => NAD + Glycerol 3-phosphate; catalyst: Glycerol-3-phosphate dehydrogenase [NAD(+)], cytoplasmic (GPD1)
2. Linoleoyl-CoA + Glycerol 3-phosphate => Coenzyme A + LPA(18:2(9Z,12Z)/0:0); catalyst: Glycerol-3-phosphate acyltransferase 1, mitochondrial (GPAM)
3. LPA(18:2(9Z,12Z)/0:0) + Eicosatetraenoyl-CoA => Coenzyme A + PA(18:2(9Z,12Z)/20:4(8Z,11Z,14Z,17Z)); catalyst: 1-acyl-sn-glycerol-3-phosphate acyltransferase alpha (AGPAT1)
4. Water + PA(18:2(9Z,12Z)/20:4(8Z,11Z,14Z,17Z)) => DG(18:2(9Z,12Z)/20:4(8Z,11Z,14Z,17Z)/0:0) + Phosphate; catalyst: Phosphatidate phosphatase LPIN1 (LPIN1)
5. Eicosapentaenoyl-CoA + DG(18:2(9Z,12Z)/20:4(8Z,11Z,14Z,17Z)/0:0) => Coenzyme A + TG(18:2(9Z,12Z)/20:4(8Z,11Z,14Z,17Z)/20:5(5Z,8Z,11Z,14Z,17Z)); catalyst: Diacylglycerol O-acyltransferase 1 (DGAT1)

## Linked pathways
Glycolysis via Dihydroxyacetone phosphate

## Proteins
Glycerol-3-phosphate acyltransferase 1, mitochondrial (GPAM, Q9HCL2); Glycerol-3-phosphate dehydrogenase [NAD(+)], cytoplasmic (GPD1, P21695); 1-acyl-sn-glycerol-3-phosphate acyltransferase alpha (AGPAT1, Q99943); Diacylglycerol O-acyltransferase 1 (DGAT1, O75907); Phosphatidate phosphatase LPIN1 (LPIN1, Q14693)

## Metabolites
Coenzyme A; DG(18:2(9Z,12Z)/20:4(8Z,11Z,14Z,17Z)/0:0); Dihydroxyacetone phosphate; Eicosapentaenoyl-CoA; Eicosatetraenoyl-CoA; Glycerol 3-phosphate; Hydrogen Ion; LPA(18:2(9Z,12Z)/0:0); Linoleoyl-CoA; NAD; NADH; PA(18:2(9Z,12Z)/20:4(8Z,11Z,14Z,17Z)); Phosphate; TG(18:2(9Z,12Z)/20:4(8Z,11Z,14Z,17Z)/20:5(5Z,8Z,11Z,14Z,17Z)); Water

## References
PMID 18238778, PMID 21873652, PMID 16214399, PMID 8944226, PMID 24549054, PMID 7772607, PMID 14702039, PMID 17974005

Pathway: De Novo Triacylglycerol Biosynthesis TG(18:2(9Z,12Z)/20:4(8Z,11Z,14Z,17Z)/20:5(5Z,8Z,11Z,14Z,17Z)) (SMP0024385, PW025260)